Histidine metabolism in Bacteroidales bacterium UBA5918
Subsystem of 1950664.0 (lanl/friendlyNets), a genome-scale metabolic model of Bacteroidales bacterium UBA5918. It holds 12 reactions and 12 genes.
The model file names no subsystems; reactions are grouped by the subsystem or pathway that their identifiers have in BiGG, VMH, KEGG or MetaCyc, so a group may be only a fragment of its pathway.

1. 5-Amino-2-oxopentanoate:2-oxoglutarate aminotransferase, EC 2.6.1.9
   2-Oxoglutarate + L-histidinol-phosphate ⇌ imidazole acetol-phosphate + L-Glutamate  (cytosol)
   Genes: MDA3823002.1

2. 5-Formiminotetrahydrofolate:L-glutamate N-formiminotransferase, EC 2.1.2.5
   L-Glutamate + 5-Formiminotetrahydrofolate ⇌ Tetrahydrofolate + N-Formimino-L-glutamate  (cytosol)
   Genes: MDA3821467.1 or MDA3821467.1

3. 1-(5-phospho-D-ribosyl)-ATP:diphosphate phospho-alpha-D-ribosyl-transferase, EC 2.4.2.17
   ATP + PRPP → Phosphoribosyl-ATP + PPi + H+  (cytosol)
   Genes: MDA3823000.1

4. L-Histidinol-phosphate phosphohydrolase, EC 3.1.3.15
   H2O + L-histidinol-phosphate → L-Histidinol + Phosphate  (cytosol)
   Genes: MDA3821392.1

5. L-Histidinol:NAD+ oxidoreductase, EC 1.1.1.23
   NAD + L-Histidinol ⇌ L-Histidinal + NADH + H+  (cytosol)
   Genes: MDA3822472.1 or MDA3823001.1

6. L-Histidinal:NAD+ oxidoreductase, EC 1.1.1.23
   H2O + NAD + L-Histidinal → NADH + 2 H+ + L-Histidine  (cytosol)
   Genes: MDA3822472.1 or MDA3823001.1

7. L-histidine ammonia-lyase (urocanate-forming), EC 4.3.1.3
   L-Histidine → Urocanate + NH3  (cytosol)
   Genes: MDA3822280.1

8. 4,5-Dihydro-4-oxo-5-imidazolepropanoate hydro-lyase, EC 4.2.1.49
   H+ + 4-Imidazolone-5-propanoate ⇌ H2O + Urocanate  (cytosol)
   Genes: MDA3822622.1 or MDA3823828.1

9. N-(5'-Phospho-D-ribosylformimino)-5-amino-1- (5''-phospho-D-ribosyl)-4-imidazolecarboxamide ketol-isomerase, EC 5.3.1.16
   phosphoribosylformiminoaicar-phosphate + H+ ⇌ phosphoribulosylformimino-AICAR-phosphate  (cytosol)
   Genes: MDA3821391.1

10. 4-imidazolone-5-propanoate amidohydrolase, EC 3.5.2.7
   4-Imidazolone-5-propanoate + H2O + H+ → N-Formimino-L-glutamate  (cytosol)
   Genes: MDA3821468.1

11. Imidazole acetaldehyde:NAD+ oxidoreductase, EC 1.2.1.3
   Imidazole acetaldehyde + H2O + NAD → 4-Imidazoleacetate + NADH + 2 H+  (cytosol)
   Genes: MDA3824290.1

12. D-erythro-1-(Imidazol-4-yl)glycerol 3-phosphate hydro-lyase, EC 4.2.1.19
   D-erythro-imidazol-glycerol-phosphate → H2O + imidazole acetol-phosphate  (cytosol)
   Genes: MDA3821392.1

Genes: MDA3823002.1, MDA3822280.1, MDA3823000.1, MDA3821392.1, MDA3822472.1, MDA3823001.1, MDA3821391.1, MDA3821468.1, MDA3824290.1, MDA3822622.1, MDA3823828.1, MDA3821467.1